TCA cycle IV (2-oxoglutarate decarboxylase) in an organism or community that the file does not name
Subsystem of GCA_040096145.1 (dienerlab/2026_strain_course), a genome-scale metabolic model of an organism or community that the file does not name. It holds 29 reactions and 27 genes.

1. (S)-malate:NAD+ oxidoreductase, EC 1.1.1.37
   NAD + L-Malate <=> H+ + NADH + Oxaloacetate  (cytosol)
   Genes: JBBMFH010000007_1_128
   KEGG R00342; MetaNetX MNXR101439

2. acetyl-CoA:oxaloacetate C-acetyltransferase (thioester-hydrolysing), EC 2.3.3.3, 2.3.3.16, 2.3.3.1
   H2O + Acetyl-CoA + Oxaloacetate => H+ + CoA + Citrate  (cytosol)
   Genes: JBBMFH010000005_1_114
   KEGG R00351; MetaNetX MNXR96920

3. citrate hydroxymutase, EC 4.2.1.3
   Citrate <=> Isocitrate  (cytosol)
   Genes: JBBMFH010000011_1_114 or JBBMFH010000017_1_109
   KEGG R01324; MetaNetX MNXR95384

4. Isocitrate:NADP+ oxidoreductase (decarboxylating), EC 1.1.1.42
   NADP + Isocitrate => CO2 + NADPH + 2-Oxoglutarate  (cytosol)
   Genes: JBBMFH010000002_1_202
   KEGG R00267; MetaNetX MNXR100781

5. 2-Oxoglutarate carboxy-lyase, EC 4.1.1.71
   H+ + 2-Oxoglutarate => CO2 + 4-Oxobutanoate  (cytosol)
   Genes: JBBMFH010000001_1_309
   KEGG R00272; MetaNetX MNXR102243

6. Succinate-semialdehyde:NADP+ oxidoreductase, EC 1.2.1.16
   H2O + NADP + 4-Oxobutanoate => 2 H+ + NADPH + Succinate  (cytosol)
   Genes: JBBMFH010000007_1_132 or JBBMFH010000012_1_32 or JBBMFH010000012_1_91 or JBBMFH010000016_1_84 or JBBMFH010000017_1_39 or JBBMFH010000024_1_24 or JBBMFH010000029_1_24 or JBBMFH010000029_1_8 or JBBMFH010000035_1_39 or JBBMFH010000042_1_10
   KEGG R00714; MetaNetX MNXR104541

7. fumarate reductase complex (i.e. FRD, involved in anaerobic respiration, repressed in aerobic respiration), EC 1.3.5.1
   Succinate + Ubiquinone-8 => Fumarate + Ubiquinol-8  (cytosol)
   Genes: (JBBMFH010000005_1_117 or JBBMFH010000010_1_113 or JBBMFH010000010_1_114 or JBBMFH010000015_1_13) and JBBMFH010000010_1_115 and JBBMFH010000010_1_116

8. (S)-malate hydro-lyase (fumarate-forming), EC 4.2.1.2
   L-Malate <=> H2O + Fumarate  (cytosol)
   Genes: JBBMFH010000001_1_68 or JBBMFH010000004_1_57 or JBBMFH010000004_1_58 or JBBMFH010000010_1_133 or JBBMFH010000016_1_92
   KEGG R01082; MetaNetX MNXR99705

9. fumarate reductase, EC 1.3.5.1
   Fumarate + Menaquinol 8 => Succinate + Menaquinone 8  (cytosol)
   Genes: (JBBMFH010000005_1_117 or JBBMFH010000010_1_113 or JBBMFH010000010_1_114 or JBBMFH010000015_1_13) and JBBMFH010000010_1_115 and JBBMFH010000010_1_116

10. Succinic dehydrogenase, EC 1.3.5.1
   Succinate + Ubiquinone-6 => Fumarate + Ubiquinol-6  (cytosol)
   Genes: (JBBMFH010000005_1_117 or JBBMFH010000010_1_113 or JBBMFH010000010_1_114 or JBBMFH010000015_1_13) and JBBMFH010000010_1_115 and JBBMFH010000010_1_116

11. fumarate reductase, EC 1.3.5.1
   Fumarate + 2-Demethylmenaquinol 8 => Succinate + 2-Demethylmenaquinone 8  (cytosol)
   Genes: (JBBMFH010000005_1_117 or JBBMFH010000010_1_113 or JBBMFH010000010_1_114 or JBBMFH010000015_1_13) and JBBMFH010000010_1_115 and JBBMFH010000010_1_116

12. succinate dehydrogenase (menaquinol 7:0 proton), EC 1.3.5.1
   Fumarate [cytosol] + mql7 [extracellular space] <=> Succinate [cytosol] + Menaquinone 7 [extracellular space]
   Genes: (JBBMFH010000005_1_117 or JBBMFH010000010_1_113 or JBBMFH010000010_1_114 or JBBMFH010000015_1_13) and JBBMFH010000010_1_115 and JBBMFH010000010_1_116

13. fumarate reductase, EC 1.3.5.1
   Fumarate + Menaquinol6 => Succinate + Menaquinone6  (cytosol)
   Genes: (JBBMFH010000005_1_117 or JBBMFH010000010_1_113 or JBBMFH010000010_1_114 or JBBMFH010000015_1_13) and JBBMFH010000010_1_115 and JBBMFH010000010_1_116

14. succinate dehydrogenase (methylmenaquinol 7: 0proton), EC 1.3.5.1
   Fumarate [cytosol] + methymenaquinol 7 [extracellular space] => Succinate [cytosol] + methylmenaquinone 7 [extracellular space]
   Genes: (JBBMFH010000005_1_117 or JBBMFH010000010_1_113 or JBBMFH010000010_1_114 or JBBMFH010000015_1_13) and JBBMFH010000010_1_115 and JBBMFH010000010_1_116

15. menaquinone biosynthesis protein-related, EC 2.2.1.9
   H+ + 2-Oxoglutarate + Isochorismate => CO2 + Pyruvate + SHCHC  (cytosol)
   Genes: JBBMFH010000001_1_309

16. Isocitrate:NADP+ oxidoreductase (decarboxylating), EC 1.1.1.42
   NADP + Isocitrate <=> H+ + NADPH + Oxalosuccinate  (cytosol)
   Genes: JBBMFH010000002_1_202
   KEGG R01899; MetaNetX MNXR105340

17. oxalosuccinate carboxy-lyase (2-oxoglutarate-forming), EC 1.1.1.42
   H+ + Oxalosuccinate => CO2 + 2-Oxoglutarate  (cytosol)
   Genes: JBBMFH010000002_1_202
   KEGG R00268; MetaNetX MNXR105305

18. Isocitrate:NADP+ oxidoreductase, EC 1.1.1.42
   NADP + D-threo-Isocitric acid <=> H+ + NADPH + Oxalosuccinate  (cytosol)
   Genes: JBBMFH010000002_1_202

19. Isocitrate:NADP+ oxidoreductase, EC 1.1.1.42
   NADP + D-erythro-Isocitric acid <=> H+ + NADPH + Oxalosuccinate  (cytosol)
   Genes: JBBMFH010000002_1_202

20. isocitrate hydro-lyase (cis-aconitate-forming), EC 4.2.1.3
   Isocitrate <=> H2O + cis-Aconitate  (cytosol)
   Genes: JBBMFH010000011_1_114 or JBBMFH010000017_1_109
   KEGG R01900; MetaNetX MNXR95387

21. citrate hydro-lyase (cis-aconitate-forming), EC 4.2.1.3
   Citrate <=> H2O + cis-Aconitate  (cytosol)
   Genes: JBBMFH010000011_1_114 or JBBMFH010000017_1_109
   KEGG R01325; MetaNetX MNXR95386

22. isocitrate hydro-lyase (cis-aconitate-forming), EC 4.2.1.3
   D-threo-Isocitric acid <=> H2O + cis-Aconitate  (cytosol)
   Genes: JBBMFH010000011_1_114 or JBBMFH010000017_1_109

23. isocitrate hydro-lyase (cis-aconitate-forming), EC 4.2.1.3
   D-erythro-Isocitric acid <=> H2O + cis-Aconitate  (cytosol)
   Genes: JBBMFH010000011_1_114 or JBBMFH010000017_1_109

24. citrate hydroxymutase, EC 4.2.1.3
   Citrate <=> D-threo-Isocitric acid  (cytosol)
   Genes: JBBMFH010000011_1_114 or JBBMFH010000017_1_109

25. Isocitrate:NADP+ oxidoreductase (decarboxylating), EC 1.1.1.42
   NADP + D-threo-Isocitric acid => CO2 + NADPH + 2-Oxoglutarate  (cytosol)
   Genes: JBBMFH010000002_1_202

26. citrate hydroxymutase, EC 4.2.1.3
   Citrate <=> D-erythro-Isocitric acid  (cytosol)
   Genes: JBBMFH010000011_1_114 or JBBMFH010000017_1_109

27. Isocitrate:NADP+ oxidoreductase (decarboxylating), EC 1.1.1.42
   NADP + D-erythro-Isocitric acid => CO2 + NADPH + 2-Oxoglutarate  (cytosol)
   Genes: JBBMFH010000002_1_202

28. alpha-ketoglutarate decarboxylase, EC 4.1.1.71
   CO2 + Succinatesemialdehyde-thiamindiphosphateanion => H+ + TPP + 2-Oxoglutarate  (cytosol)
   Genes: JBBMFH010000001_1_309

29. 3-(3,5-Diiodo-4-hydroxyphenyl)lactate:NAD+ oxidoreductase, EC 1.1.1.37
   NAD + 3-(3,5-Diiodo-4-hydroxyphenyl)lactate <=> H+ + NADH + 3,5-Diiodo-4-hydroxyphenylpyruvate  (cytosol)
   Genes: JBBMFH010000007_1_128
   KEGG R03431; MetaNetX MNXR108165